Cardiolipin Biosynthesis CL(a-13:0/i-18:0/i-19:0/a-25:0) (SMP0047428, PW048334)

Organism: Homo sapiens
Category: Disease

Summary
Cardiolipin (CL) is an important component of the inner mitochondrial membrane where it constitutes about 20% of the total lipid composition. It is essential for the optimal function of numerous enzymes that are involved in mitochondrial energy metabolism. (Wikipedia) Cardiolipin biosynthesis occurs mainly in the mitochondria, but there also exists an alternative synthesis route for CDP-diacylglycerol that takes place in the endoplasmic reticulum. This second route may supplement this pathway. All membrane-localized enzymes are coloured dark green in the image. First, dihydroxyacetone phosphate (or glycerone phosphate) from glycolysis is used by the cytosolic enzyme glycerol-3-phosphate dehydrogenase [NAD(+)] to synthesize sn-glycerol 3-phosphate. Second, the mitochondrial outer membrane enzyme glycerol-3-phosphate acyltransferase esterifies an acyl-group to the sn-1 position of sn-glycerol 3-phosphate to form 1-acyl-sn-glycerol 3-phosphate (lysophosphatidic acid or LPA). Third, the enzyme 1-acyl-sn-glycerol-3-phosphate acyltransferase converts LPA into phosphatidic acid (PA or 1,2-diacyl-sn-glycerol 3-phosphate) by esterifying an acyl-group to the sn-2 position of the glycerol backbone. PA is then transferred to the inner mitochondrial membrane to continue cardiolipin synthesis. Fourth, magnesium-dependent phosphatidate cytidylyltransferase catalyzes the conversion of PA into CDP-diacylglycerol. Fifth, CDP-diacylglycerol--glycerol-3-phosphate 3-phosphatidyltransferase synthesizes phosphatidylglycerophosphate (PGP). Sixth, phosphatidylglycerophosphatase and protein-tyrosine phosphatase dephosphorylates PGP to form phosphatidylglycerol (PG). Last, cardiolipin synthase catalyzes the synthesis of cardiolipin by transferring a phosphatidyl group from a second CDP-diacylglycerol to PG. It requires a divalent metal cation cofactor. Newly synthesized cardiolipins undergo remodeling, a process carried out by the enzyme tafazzin. A mutated tafazzin gene disrupts this post-synthetic remodeling and causes Barth syndrome (BTHS), an X-linked human disease (PMID: 16973164). BTHS patients seem to lack acyl specificity and consequently, many potential cardiolipin species can exist (PMID: 16226238).

Reactions
1. NADH + Dihydroxyacetone phosphate + Hydrogen Ion => NAD + Glycerol 3-phosphate; catalyst: Glycerol-3-phosphate dehydrogenase [NAD(+)], cytoplasmic (GPD1)
2. Anteisotridecanoyl-CoA + Glycerol 3-phosphate => Coenzyme A + LPA(a-13:0/0:0); catalyst: Glycerol-3-phosphate acyltransferase 1, mitochondrial (GPAM)
3. Isooctadecanoyl-CoA + LPA(a-13:0/0:0) => Coenzyme A + PA(a-13:0/i-18:0); catalyst: 1-acyl-sn-glycerol-3-phosphate acyltransferase epsilon (AGPAT5)
4. Cytidine triphosphate + PA(a-13:0/i-18:0) => CDP-DG(a-13:0/i-18:0) + Pyrophosphate; catalyst: Phosphatidate cytidylyltransferase 2 (CDS2); EC 2.7.7.41
5. CDP-DG(a-13:0/i-18:0) + Glycerol 3-phosphate => Cytidine monophosphate + PGP(a-13:0/i-18:0); catalyst: CDP-diacylglycerol--glycerol-3-phosphate 3-phosphatidyltransferase, mitochondrial (PGS1); EC 2.7.8.5
6. Water + PGP(a-13:0/i-18:0) => PG(a-13:0/i-18:0) + Phosphate; catalyst: Phosphatidylglycerophosphatase and protein-tyrosine phosphatase 1 (PTPMT1)
7. PG(a-13:0/i-18:0) + CDP-DG(i-19:0/a-25:0) => CL(a-13:0/i-18:0/i-19:0/a-25:0) + Cytidine monophosphate; catalyst: Cardiolipin synthase (CRLS1)

Linked pathways
Glycolysis via Dihydroxyacetone phosphate

Proteins
Phosphatidate cytidylyltransferase 2 (CDS2, O95674); Cardiolipin synthase (CRLS1, Q9UJA2); CDP-diacylglycerol--glycerol-3-phosphate 3-phosphatidyltransferase, mitochondrial (PGS1, Q32NB8); Glycerol-3-phosphate acyltransferase 1, mitochondrial (GPAM, Q9HCL2); Glycerol-3-phosphate dehydrogenase [NAD(+)], cytoplasmic (GPD1, P21695); Phosphatidylglycerophosphatase and protein-tyrosine phosphatase 1 (PTPMT1, Q8WUK0); 1-acyl-sn-glycerol-3-phosphate acyltransferase epsilon (AGPAT5, Q9NUQ2)

Metabolites
Anteisotridecanoyl-CoA; CDP-DG(a-13:0/i-18:0); CDP-DG(i-19:0/a-25:0); CL(a-13:0/i-18:0/i-19:0/a-25:0); Coenzyme A; Cytidine monophosphate; Cytidine triphosphate; Dihydroxyacetone phosphate; Glycerol 3-phosphate; Hydrogen Ion; Isooctadecanoyl-CoA; LPA(a-13:0/0:0); NAD; NADH; PA(a-13:0/i-18:0); PG(a-13:0/i-18:0); PGP(a-13:0/i-18:0); Phosphate; Pyrophosphate; Water

References
PMID 16678169, PMID 21173190, PMID 22409430, PMID 18238778, PMID 16460752, PMID 24549054, PMID 7772607, PMID 14702039, PMID 17974005